A KEGG organism pathway
Organism: Aestuarium zhoushanense (Prokaryotes > Bacteria > Alphaproteobacteria > Aestuarium) (part 3 of 8)
Genes are placed on KEGG's reference pathway by orthology. The organism may not use every step.

Reaction sequence 35:
1. L-Glutamate <=> L-Glutamyl 5-phosphate. ATP + L-Glutamate <=> ADP + L-Glutamyl 5-phosphate (R00239, EC 2.7.2.11). Catalysed by glutamate 5-kinase: B9057_06745.
2. L-Glutamyl 5-phosphate <=> L-Glutamate 5-semialdehyde. L-Glutamate 5-semialdehyde + Orthophosphate + NADP+ <=> L-Glutamyl 5-phosphate + NADPH + H+ (R03313, EC 1.2.1.41). Catalysed by glutamate-5-semialdehyde dehydrogenase: B9057_06750.
3. L-Glutamate 5-semialdehyde <=> (S)-1-Pyrroline-5-carboxylate. L-Glutamate 5-semialdehyde <=> (S)-1-Pyrroline-5-carboxylate + H2O (R03314). Non-enzymatic.
4. (S)-1-Pyrroline-5-carboxylate <=> L-Proline. L-Proline + NADP+ <=> (S)-1-Pyrroline-5-carboxylate + NADPH + H+ (R01251, EC 1.5.1.2). Catalysed by pyrroline-5-carboxylate reductase: B9057_01480, B9057_04310.

Reaction sequence 36:
1. alpha-D-Glucose <=> alpha-D-Glucose 6-phosphate. Reaction R01786 (B9057_06640), as in step 1 of reaction sequence 7.
2. alpha-D-Glucose 6-phosphate <=> D-Glucose 1-phosphate. D-Glucose 1-phosphate <=> alpha-D-Glucose 6-phosphate (R00959, EC 5.4.2.2). Catalysed by phosphoglucomutase: B9057_10245.
3. D-Glucose 1-phosphate <=> UDP-glucose. UTP + D-Glucose 1-phosphate <=> Diphosphate + UDP-glucose (R00289, EC 2.7.7.9). Catalysed by UTP--glucose-1-phosphate uridylyltransferase: B9057_13555, B9057_14980.

Reaction sequence 37:
1. Choline <=> Betaine aldehyde. Choline + Acceptor <=> Betaine aldehyde + Reduced acceptor (R01025, EC 1.1.99.1). Catalysed by choline dehydrogenase: B9057_04920.
2. Betaine aldehyde <=> Betaine. Betaine aldehyde + NAD+ + H2O <=> Betaine + NADH + 2 H+ (R02565, EC 1.2.1.8). Catalysed by betaine-aldehyde dehydrogenase: B9057_04915. Alternatively: Betaine aldehyde + NADP+ + H2O <=> Betaine + NADPH + 2 H+ (R02566, EC 1.2.1.8). Catalysed by betaine-aldehyde dehydrogenase: B9057_04915.

Reaction sequence 38:
1. Nitrate <=> Nitrite. Nitrite + Acceptor + H2O <=> Nitrate + Reduced acceptor (R00798, EC 1.7.99.-). Catalysed by assimilatory nitrate reductase catalytic subunit: B9057_09935.
2. Nitrite <=> Ammonia. Ammonia + 3 NAD+ + 2 H2O <=> Nitrite + 3 NADH + 3 H+ (R00787, EC 1.7.1.4). Catalysed by nitrite reductase [NAD(P)H] small subunit: B9057_09940; nitrite reductase [NAD(P)H] large subunit: B9057_09945. Alternatively: Ammonia + 3 NADP+ + 2 H2O <=> Nitrite + 3 NADPH + 3 H+ (R00789, EC 1.7.1.4). Catalysed by nitrite reductase [NAD(P)H] small subunit: B9057_09940; nitrite reductase [NAD(P)H] large subunit: B9057_09945.

Reaction sequence 39:
1. Phosphatidate <=> CDP-diacylglycerol. CTP + Phosphatidate <=> Diphosphate + CDP-diacylglycerol (R01799, EC 2.7.7.41). Catalysed by phosphatidate cytidylyltransferase: B9057_06535.
2. CDP-diacylglycerol <=> Phosphatidylserine. CDP-diacylglycerol + L-Serine <=> CMP + Phosphatidylserine (R01800, EC 2.7.8.8). Catalysed by CDP-diacylglycerol---serine O-phosphatidyltransferase: B9057_00560.
3. Phosphatidylserine <=> Phosphatidylethanolamine. Phosphatidylserine <=> Phosphatidylethanolamine + CO2 (R02055, EC 4.1.1.65). Catalysed by phosphatidylserine decarboxylase: B9057_00565.

Reaction sequence 40:
1. Carbamoyl phosphate + L-Ornithine <=> L-Citrulline. Carbamoyl phosphate + L-Ornithine <=> Orthophosphate + L-Citrulline (R01398, EC 2.1.3.3). Catalysed by ornithine carbamoyltransferase: B9057_01645.
2. L-Citrulline + L-Aspartate <=> N-(L-Arginino)succinate. ATP + L-Citrulline + L-Aspartate <=> AMP + Diphosphate + N-(L-Arginino)succinate (R01954, EC 6.3.4.5). Catalysed by argininosuccinate synthase: B9057_13745.
3. N-(L-Arginino)succinate <=> L-Arginine + Fumarate. N-(L-Arginino)succinate <=> Fumarate + L-Arginine (R01086, EC 4.3.2.1). Catalysed by argininosuccinate lyase: B9057_11570.

Reaction sequence 41:
1. L-Serine <=> O-Acetyl-L-serine. L-Serine + Acetyl-CoA <=> O-Acetyl-L-serine + CoA (R00586, EC 2.3.1.30). Catalysed by serine O-acetyltransferase: B9057_05665.
2. O-Acetyl-L-serine + Hydrogen sulfide <=> L-Cysteine. O-Acetyl-L-serine + Hydrogen sulfide <=> L-Cysteine + Acetate (R00897, EC 2.5.1.47). Catalysed by cysteine synthase: B9057_06400.

Reaction sequence 42 (genes listed for only part of it):
1. Dimethylallyl diphosphate + Isopentenyl diphosphate <=> Geranyl diphosphate. Dimethylallyl diphosphate + Isopentenyl diphosphate <=> Diphosphate + Geranyl diphosphate (R01658, EC 2.5.1.1). Catalysed by farnesyl diphosphate synthase: B9057_13300.
2. Geranyl diphosphate + Isopentenyl diphosphate <=> trans,trans-Farnesyl diphosphate. Geranyl diphosphate + Isopentenyl diphosphate <=> Diphosphate + trans,trans-Farnesyl diphosphate (R02003, EC 2.5.1.10). Catalysed by farnesyl diphosphate synthase: B9057_13300.
3. trans,trans-Farnesyl diphosphate + Isopentenyl diphosphate <=> Geranylgeranyl diphosphate. Reaction R02061. No gene is listed for this step.

Reaction sequence 43:
1. L-Arginine <=> L-Ornithine. L-Arginine + H2O <=> L-Ornithine + Urea (R00551, EC 3.5.3.1). Catalysed by arginase: B9057_07225.
2. L-Ornithine <=> Putrescine. L-Ornithine <=> Putrescine + CO2 (R00670, EC 4.1.1.17). Catalysed by ornithine decarboxylase: B9057_09020, B9057_10310.

Reaction sequence 44:
1. L-Glutamate <=> gamma-L-Glutamyl-L-cysteine. ATP + L-Glutamate + L-Cysteine <=> ADP + Orthophosphate + gamma-L-Glutamyl-L-cysteine (R00894, EC 6.3.2.2). Catalysed by glutamate---cysteine ligase: B9057_11630.
2. gamma-L-Glutamyl-L-cysteine <=> Glutathione. ATP + gamma-L-Glutamyl-L-cysteine + Glycine <=> ADP + Orthophosphate + Glutathione (R00497, EC 6.3.2.3). Catalysed by glutathione synthase: B9057_02330.

Reaction sequence 45:
1. Acetyl-CoA <=> Acetyl phosphate. Acetyl-CoA + Orthophosphate <=> CoA + Acetyl phosphate (R00230, EC 2.3.1.8). Catalysed by phosphate acetyltransferase: B9057_06100, B9057_12040, B9057_14595.
2. Acetyl phosphate <=> Acetate. ATP + Acetate <=> ADP + Acetyl phosphate (R00315, EC 2.7.2.1). Catalysed by acetate kinase: B9057_06095, B9057_11840, B9057_14590.

Reaction sequence 46:
1. (S)-Malate <=> Pyruvate + CO2. (S)-Malate + NADP+ <=> Pyruvate + CO2 + NADPH + H+ (R00216, EC 1.1.1.40). Catalysed by malate dehydrogenase (oxaloacetate-decarboxylating)(NADP+): B9057_09510, B9057_13770.
2. Pyruvate <=> Phosphoenolpyruvate. ATP + Pyruvate + Orthophosphate <=> AMP + Phosphoenolpyruvate + Diphosphate (R00206, EC 2.7.9.1). Catalysed by pyruvate, orthophosphate dikinase: B9057_03610.

Reaction sequence 47:
1. L-Proline <=> (S)-1-Pyrroline-5-carboxylate. L-Proline + Quinone <=> (S)-1-Pyrroline-5-carboxylate + Hydroquinone (R01253, EC 1.5.5.2). Catalysed by RHH-type transcriptional regulator, proline utilization regulon repressor / proline dehydrogenase / delta 1-pyrroline-5-carboxylate dehydrogenase: B9057_02080.
2. (S)-1-Pyrroline-5-carboxylate <=> L-Glutamate 5-semialdehyde. L-Glutamate 5-semialdehyde <=> (S)-1-Pyrroline-5-carboxylate + H2O (R03314). Non-enzymatic.
3. L-Glutamate 5-semialdehyde <=> L-Glutamate. L-Glutamate 5-semialdehyde + NADP+ + H2O <=> L-Glutamate + NADPH + H+ (R13148, EC 1.2.1.88). Catalysed by RHH-type transcriptional regulator, proline utilization regulon repressor / proline dehydrogenase / delta 1-pyrroline-5-carboxylate dehydrogenase: B9057_02080.

Reaction sequence 48:
1. UDP-glucose <=> UDP-glucuronate. UDP-glucose + H2O + 2 NAD+ <=> UDP-glucuronate + 2 NADH + 2 H+ (R00286, EC 1.1.1.22). Catalysed by UDPglucose 6-dehydrogenase: B9057_02085.
2. UDP-glucuronate <=> UDP-D-galacturonate (R01385, EC 5.1.3.6). Catalysed by UDP-glucuronate 4-epimerase: B9057_02090.

Reaction sequence 49:
1. UDP-glucose <=> UDP-alpha-D-galactose (R00291, EC 5.1.3.2). Catalysed by UDP-glucose 4-epimerase: B9057_13550.
2. UDP-alpha-D-galactose <=> UDP-alpha-D-galactofuranose (R00505, EC 5.4.99.9). Catalysed by UDP-galactopyranose mutase: B9057_15345.

Reaction sequence 50 (genes listed for only part of it):
1. Palmitoyl-CoA <=> trans-Hexadec-2-enoyl-CoA. Palmitoyl-CoA + FAD <=> trans-Hexadec-2-enoyl-CoA + FADH2 (R01279, EC 1.3.8.7). Catalysed by acyl-CoA dehydrogenase: B9057_03230, B9057_06430.
2. trans-Hexadec-2-enoyl-CoA <=> (S)-3-Hydroxyhexadecanoyl-CoA. (S)-3-Hydroxyhexadecanoyl-CoA <=> trans-Hexadec-2-enoyl-CoA + H2O (R04738, EC 4.2.1.17). Catalysed by 3-hydroxyacyl-CoA dehydrogenase / enoyl-CoA hydratase / 3-hydroxybutyryl-CoA epimerase: B9057_09450.
3. (S)-3-Hydroxyhexadecanoyl-CoA <=> 3-Oxopalmitoyl-CoA. (S)-3-Hydroxyhexadecanoyl-CoA + NAD+ <=> 3-Oxopalmitoyl-CoA + NADH + H+ (R04737, EC 1.1.1.35). Catalysed by 3-hydroxyacyl-CoA dehydrogenase / enoyl-CoA hydratase / 3-hydroxybutyryl-CoA epimerase: B9057_09450; 3-hydroxyacyl-CoA dehydrogenase: B9057_10065.
4. 3-Oxopalmitoyl-CoA <=> Tetradecanoyl-CoA + Acetyl-CoA. Reaction R03991. No gene is listed for this step.
5. Tetradecanoyl-CoA <=> trans-Tetradec-2-enoyl-CoA. Tetradecanoyl-CoA + FAD <=> trans-Tetradec-2-enoyl-CoA + FADH2 (R03990, EC 1.3.8.7). Catalysed by acyl-CoA dehydrogenase: B9057_03230, B9057_06430.
6. trans-Tetradec-2-enoyl-CoA <=> (S)-3-Hydroxytetradecanoyl-CoA. (S)-3-Hydroxytetradecanoyl-CoA <=> trans-Tetradec-2-enoyl-CoA + H2O (R04740, EC 4.2.1.17). Catalysed by 3-hydroxyacyl-CoA dehydrogenase / enoyl-CoA hydratase / 3-hydroxybutyryl-CoA epimerase: B9057_09450.
7. (S)-3-Hydroxytetradecanoyl-CoA <=> 3-Oxotetradecanoyl-CoA. (S)-3-Hydroxytetradecanoyl-CoA + NAD+ <=> 3-Oxotetradecanoyl-CoA + NADH (R04739, EC 1.1.1.35). Catalysed by 3-hydroxyacyl-CoA dehydrogenase / enoyl-CoA hydratase / 3-hydroxybutyryl-CoA epimerase: B9057_09450; 3-hydroxyacyl-CoA dehydrogenase: B9057_10065.
8. 3-Oxotetradecanoyl-CoA <=> Lauroyl-CoA + Acetyl-CoA. Reaction R03858. No gene is listed for this step.
9. Lauroyl-CoA <=> 2-trans-Dodecenoyl-CoA. Lauroyl-CoA + FAD <=> 2-trans-Dodecenoyl-CoA + FADH2 (R03857, EC 1.3.8.7). Catalysed by acyl-CoA dehydrogenase: B9057_03230, B9057_06430.
10. 2-trans-Dodecenoyl-CoA <=> (S)-3-Hydroxydodecanoyl-CoA. (S)-3-Hydroxydodecanoyl-CoA <=> 2-trans-Dodecenoyl-CoA + H2O (R04170, EC 4.2.1.17). Catalysed by 3-hydroxyacyl-CoA dehydrogenase / enoyl-CoA hydratase / 3-hydroxybutyryl-CoA epimerase: B9057_09450.
11. (S)-3-Hydroxydodecanoyl-CoA <=> 3-Oxododecanoyl-CoA. (S)-3-Hydroxydodecanoyl-CoA + NAD+ <=> 3-Oxododecanoyl-CoA + NADH + H+ (R04741, EC 1.1.1.35). Catalysed by 3-hydroxyacyl-CoA dehydrogenase / enoyl-CoA hydratase / 3-hydroxybutyryl-CoA epimerase: B9057_09450; 3-hydroxyacyl-CoA dehydrogenase: B9057_10065.
12. 3-Oxododecanoyl-CoA <=> Decanoyl-CoA + Acetyl-CoA. Reaction R04742. No gene is listed for this step.
13. Decanoyl-CoA <=> trans-Dec-2-enoyl-CoA. Decanoyl-CoA + FAD <=> trans-Dec-2-enoyl-CoA + FADH2 (R04754, EC 1.3.8.7). Catalysed by acyl-CoA dehydrogenase: B9057_03230, B9057_06430.
14. trans-Dec-2-enoyl-CoA <=> (S)-Hydroxydecanoyl-CoA. (S)-Hydroxydecanoyl-CoA <=> trans-Dec-2-enoyl-CoA + H2O (R04744, EC 4.2.1.17). Catalysed by 3-hydroxyacyl-CoA dehydrogenase / enoyl-CoA hydratase / 3-hydroxybutyryl-CoA epimerase: B9057_09450.
15. (S)-Hydroxydecanoyl-CoA <=> 3-Oxodecanoyl-CoA. (S)-Hydroxydecanoyl-CoA + NAD+ <=> 3-Oxodecanoyl-CoA + NADH + H+ (R04743, EC 1.1.1.35). Catalysed by 3-hydroxyacyl-CoA dehydrogenase: B9057_10065.
16. 3-Oxodecanoyl-CoA <=> Octanoyl-CoA + Acetyl-CoA. Reaction R03778. No gene is listed for this step.
17. Octanoyl-CoA <=> trans-Oct-2-enoyl-CoA. Octanoyl-CoA + FAD <=> trans-Oct-2-enoyl-CoA + FADH2 (R03777, EC 1.3.8.7). Catalysed by acyl-CoA dehydrogenase: B9057_03230, B9057_06430.
18. trans-Oct-2-enoyl-CoA <=> (S)-3-Hydroxyoctanoyl-CoA. (S)-3-Hydroxyoctanoyl-CoA <=> trans-Oct-2-enoyl-CoA + H2O (R04746, EC 4.2.1.17). Catalysed by 3-hydroxyacyl-CoA dehydrogenase / enoyl-CoA hydratase / 3-hydroxybutyryl-CoA epimerase: B9057_09450.
19. (S)-3-Hydroxyoctanoyl-CoA <=> 3-Oxooctanoyl-CoA. (S)-3-Hydroxyoctanoyl-CoA + NAD+ <=> 3-Oxooctanoyl-CoA + NADH + H+ (R04745, EC 1.1.1.35). Catalysed by 3-hydroxyacyl-CoA dehydrogenase / enoyl-CoA hydratase / 3-hydroxybutyryl-CoA epimerase: B9057_09450; 3-hydroxyacyl-CoA dehydrogenase: B9057_10065.
20. 3-Oxooctanoyl-CoA <=> Hexanoyl-CoA + Acetyl-CoA. Reaction R04747. No gene is listed for this step.
21. Hexanoyl-CoA <=> trans-Hex-2-enoyl-CoA. Hexanoyl-CoA + FAD <=> trans-Hex-2-enoyl-CoA + FADH2 (R04751, EC 1.3.8.7). Catalysed by acyl-CoA dehydrogenase: B9057_03230, B9057_06430.
22. trans-Hex-2-enoyl-CoA <=> (S)-Hydroxyhexanoyl-CoA. (S)-Hydroxyhexanoyl-CoA <=> trans-Hex-2-enoyl-CoA + H2O (R04749, EC 4.2.1.17). Catalysed by 3-hydroxyacyl-CoA dehydrogenase / enoyl-CoA hydratase / 3-hydroxybutyryl-CoA epimerase: B9057_09450.
23. (S)-Hydroxyhexanoyl-CoA <=> 3-Oxohexanoyl-CoA. (S)-Hydroxyhexanoyl-CoA + NAD+ <=> 3-Oxohexanoyl-CoA + NADH + H+ (R04748, EC 1.1.1.35). Catalysed by 3-hydroxyacyl-CoA dehydrogenase / enoyl-CoA hydratase / 3-hydroxybutyryl-CoA epimerase: B9057_09450; 3-hydroxyacyl-CoA dehydrogenase: B9057_10065.
24. 3-Oxohexanoyl-CoA <=> Butanoyl-CoA + Acetyl-CoA. Acetyl-CoA + Butanoyl-CoA <=> CoA + 3-Oxohexanoyl-CoA (R01177, EC 2.3.1.9). Catalysed by acetyl-CoA C-acetyltransferase: B9057_04180, B9057_09440, B9057_11755, B9057_12885, B9057_15230, B9057_15515.
25. Butanoyl-CoA <=> Crotonoyl-CoA. Butanoyl-CoA + FAD <=> FADH2 + Crotonoyl-CoA (R01175, EC 1.3.8.7). Catalysed by acyl-CoA dehydrogenase: B9057_03230, B9057_06430.
26. Crotonoyl-CoA <=> (S)-3-Hydroxybutanoyl-CoA. (S)-3-Hydroxybutanoyl-CoA <=> Crotonoyl-CoA + H2O (R03026, EC 4.2.1.150, 4.2.1.17). Catalysed by short-chain-enoyl-CoA hydratase: B9057_13155, B9057_14170; 3-hydroxyacyl-CoA dehydrogenase / enoyl-CoA hydratase / 3-hydroxybutyryl-CoA epimerase: B9057_09450.
27. (S)-3-Hydroxybutanoyl-CoA <=> Acetoacetyl-CoA. (S)-3-Hydroxybutanoyl-CoA + NAD+ <=> Acetoacetyl-CoA + NADH + H+ (R01975, EC 1.1.1.35). Catalysed by 3-hydroxyacyl-CoA dehydrogenase / enoyl-CoA hydratase / 3-hydroxybutyryl-CoA epimerase: B9057_09450; 3-hydroxyacyl-CoA dehydrogenase: B9057_10065.
28. Acetoacetyl-CoA <=> Acetyl-CoA. Reaction R00238 (B9057_04180, B9057_09440, B9057_11755, B9057_12885, B9057_15230, B9057_15515), as in step 1 of reaction sequence 2.

Reaction sequence 51:
1. Uroporphyrinogen III <=> Precorrin 2. 2 S-Adenosyl-L-methionine + Uroporphyrinogen III <=> 2 S-Adenosyl-L-homocysteine + Precorrin 2 (R03194, EC 2.1.1.107). Catalysed by uroporphyrin-III C-methyltransferase / precorrin-2 dehydrogenase / sirohydrochlorin ferrochelatase: B9057_07990, B9057_09925; uroporphyrin-III C-methyltransferase: B9057_07305.
2. Precorrin 2 <=> Sirohydrochlorin. Precorrin 2 + NAD+ <=> Sirohydrochlorin + NADH + H+ (R03947, EC 1.3.1.76). Catalysed by uroporphyrin-III C-methyltransferase / precorrin-2 dehydrogenase / sirohydrochlorin ferrochelatase: B9057_07990, B9057_09925.
3. Sirohydrochlorin <=> Cobalt-sirohydrochlorin. Sirohydrochlorin + Cobalt ion <=> Cobalt-sirohydrochlorin + 2 H+ (R05807, EC 4.99.1.3). Catalysed by sirohydrochlorin cobaltochelatase: B9057_00475.
4. Cobalt-sirohydrochlorin <=> Cobalt-factor III. Cobalt-sirohydrochlorin + S-Adenosyl-L-methionine <=> Cobalt-factor III + S-Adenosyl-L-homocysteine (R05808, EC 2.1.1.151). Catalysed by precorrin-2/cobalt-factor-2 C20-methyltransferase: B9057_00490.
5. Cobalt-factor III <=> Cobalt-precorrin 4. S-Adenosyl-L-methionine + Cobalt-factor III + Reduced acceptor <=> S-Adenosyl-L-homocysteine + Cobalt-precorrin 4 + Acceptor (R11580, EC 2.1.1.272). Catalysed by cobalt-precorrin 5A hydrolase / cobalt-factor III methyltransferase / precorrin-3B C17-methyltransferase: B9057_00495.
6. Cobalt-precorrin 4 <=> Cobalt-precorrin 5A. Cobalt-precorrin 4 + S-Adenosyl-L-methionine <=> Cobalt-precorrin 5A + S-Adenosyl-L-homocysteine (R05810, EC 2.1.1.271). Catalysed by precorrin-4/cobalt-precorrin-4 C11-methyltransferase: B9057_00500.
7. Cobalt-precorrin 5A <=> Cobalt-precorrin 5B. Cobalt-precorrin 5A + H2O <=> Cobalt-precorrin 5B + Acetaldehyde (R07772, EC 3.7.1.12). Catalysed by cobalt-precorrin 5A hydrolase / cobalt-factor III methyltransferase / precorrin-3B C17-methyltransferase: B9057_00495.
8. Cobalt-precorrin 5B <=> Cobalt-precorrin 6. Cobalt-precorrin 5B + S-Adenosyl-L-methionine <=> Cobalt-precorrin 6 + S-Adenosyl-L-homocysteine (R07773, EC 2.1.1.195). Catalysed by cobalt-precorrin-5B (C1)-methyltransferase: B9057_07300.
9. Cobalt-precorrin 6 <=> Cobalt-dihydro-precorrin 6. Cobalt-precorrin 6 + NADH + H+ <=> Cobalt-dihydro-precorrin 6 + NAD+ (R05812, EC 1.3.1.106). Catalysed by precorrin-6A/cobalt-precorrin-6A reductase: B9057_07295.
10. Cobalt-dihydro-precorrin 6 <=> Cobalt-precorrin 7. Cobalt-dihydro-precorrin 6 + S-Adenosyl-L-methionine <=> Cobalt-precorrin 7 + S-Adenosyl-L-homocysteine + CO2 (R07774, EC 2.1.1.196). Catalysed by precorrin-6B C5,15-methyltransferase / cobalt-precorrin-6B C5,C15-methyltransferase: B9057_00485.
11. Cobalt-precorrin 7 <=> Cobalt-precorrin 8. Cobalt-precorrin 7 + S-Adenosyl-L-methionine <=> Cobalt-precorrin 8 + S-Adenosyl-L-homocysteine (R07775, EC 2.1.1.289). Catalysed by precorrin-6B C5,15-methyltransferase / cobalt-precorrin-6B C5,C15-methyltransferase: B9057_00485.
12. Cobalt-precorrin 8 <=> Cobyrinate (R05814, EC 5.4.99.60). Catalysed by precorrin-8X/cobalt-precorrin-8 methylmutase: B9057_00480.
13. Cobyrinate <=> Cob(II)yrinate a,c diamide. Cobyrinate + 2 L-Glutamine + 2 ATP + 2 H2O <=> Cob(II)yrinate a,c diamide + 2 L-Glutamate + 2 ADP + 2 Orthophosphate (R05815, EC 6.3.5.11). Catalysed by cobyrinic acid a,c-diamide synthase: B9057_07310.

Reaction sequence 52 (genes listed for only part of it):
1. Acetyl-CoA <=> Malonyl-CoA. Reaction R00742 (B9057_10150, B9057_15650, B9057_11525, B9057_12560, B9057_10145, B9057_15645), as in step 1 of reaction sequence 30.
2. Malonyl-CoA <=> 3-Oxopropanoate. Reaction R00740. No gene is listed for this step.
3. 3-Oxopropanoate <=> 3-Hydroxypropanoate. Reaction R09289. No gene is listed for this step.
4. 3-Hydroxypropanoate <=> 3-Hydroxypropionyl-CoA. Reaction R09286. No gene is listed for this step.
5. 3-Hydroxypropionyl-CoA <=> Propenoyl-CoA. 3-Hydroxypropionyl-CoA <=> Propenoyl-CoA + H2O (R03045, EC 4.2.1.17). Catalysed by 3-hydroxyacyl-CoA dehydrogenase / enoyl-CoA hydratase / 3-hydroxybutyryl-CoA epimerase: B9057_09450.
6. Propenoyl-CoA <=> Propanoyl-CoA. Propanoyl-CoA + NADP+ <=> Propenoyl-CoA + NADPH + H+ (R00919, EC 1.3.1.-). Catalysed by acrylyl-CoA reductase (NADPH): B9057_06375, B9057_16555.
7. Propanoyl-CoA <=> (S)-Methylmalonyl-CoA. Reaction R01859 (B9057_04970, B9057_04945), as in step 12 of reaction sequence 2.
8. (S)-Methylmalonyl-CoA <=> (R)-Methylmalonyl-CoA. Reaction R02765 (B9057_01535), as in step 13 of reaction sequence 2.
9. (R)-Methylmalonyl-CoA <=> Succinyl-CoA. Reaction R00833 (B9057_04985), as in step 14 of reaction sequence 2.
10. Succinyl-CoA <=> Succinate. Reaction R00406. No gene is listed for this step.
11. Succinate <=> Fumarate. Reaction R02164 (B9057_02205, B9057_02225, B9057_02195, B9057_02200, B9057_04010, B9057_03995, B9057_04000, B9057_04005), as in step 8 of reaction sequence 4.
12. Fumarate <=> (S)-Malate. Reaction R01082 (B9057_06350), as in step 9 of reaction sequence 4.
13. (S)-Malate <=> L-Malyl-CoA. Reaction R00406. No gene is listed for this step.
14. L-Malyl-CoA <=> Acetyl-CoA + Glyoxylate. Reaction R00473 (B9057_11515), as in step 10 of reaction sequence 2.
15. From the product of step 6: Propanoyl-CoA <=> L-erythro-3-Methylmalyl-CoA. Reaction R00934 (B9057_11515), as in step 9 of reaction sequence 2.
16. L-erythro-3-Methylmalyl-CoA <=> 2-Methylfumaryl-CoA. Reaction R05076 (B9057_02190), as in step 8 of reaction sequence 2.
17. 2-Methylfumaryl-CoA <=> 3-Methylfumaryl-CoA. Reaction R09283. No gene is listed for this step.
18. 3-Methylfumaryl-CoA <=> (3S)-Citramalyl-CoA. Reaction R09282. No gene is listed for this step.
19. (3S)-Citramalyl-CoA <=> Acetyl-CoA + Pyruvate (R00237, EC 4.1.3.25). Catalysed by malyl-CoA/(S)-citramalyl-CoA lyase: B9057_11515.

Reaction sequence 53 (genes listed for only part of it):
1. CO2 + D-Ribulose 1,5-bisphosphate <=> 3-Phospho-D-glycerate. Reaction R00024. No gene is listed for this step.
2. 3-Phospho-D-glycerate <=> 3-Phospho-D-glyceroyl phosphate. Reaction R01512 (B9057_05705), as in step 7 of reaction sequence 7.
3. 3-Phospho-D-glyceroyl phosphate <=> D-Glyceraldehyde 3-phosphate. Reaction R01061 (B9057_05720, B9057_05725), as in step 6 of reaction sequence 7.
4. D-Glyceraldehyde 3-phosphate <=> Glycerone phosphate. Reaction R01015 (B9057_07950), as in step 5 of reaction sequence 7.
5. D-Glyceraldehyde 3-phosphate + Glycerone phosphate <=> D-Fructose 1,6-bisphosphate. Reaction R01068 (B9057_05700, B9057_15600), as in step 4 of reaction sequence 7.
6. D-Fructose 1,6-bisphosphate <=> D-Fructose 6-phosphate. Reaction R00762 (B9057_15170, B9057_03325), as in step 8 of reaction sequence 11.
7. D-Fructose 6-phosphate + D-Glyceraldehyde 3-phosphate <=> D-Erythrose 4-phosphate + D-Xylulose 5-phosphate. Reaction R01067 (B9057_05735, B9057_14875, B9057_14910, B9057_14915), as in step 8 of reaction sequence 3.
8. D-Erythrose 4-phosphate + Glycerone phosphate <=> Sedoheptulose 1,7-bisphosphate. Sedoheptulose 1,7-bisphosphate <=> Glycerone phosphate + D-Erythrose 4-phosphate (R01829, EC 4.1.2.13). Catalysed by fructose-bisphosphate aldolase, class I: B9057_05700; fructose-bisphosphate aldolase, class II: B9057_15600.
9. From the product of step 7: D-Erythrose 4-phosphate + D-Fructose 6-phosphate <=> Sedoheptulose 7-phosphate + D-Glyceraldehyde 3-phosphate. Reaction R08575 (B9057_04545, B9057_14870), as in step 7 of reaction sequence 3.
10. From the product of step 8: Sedoheptulose 1,7-bisphosphate <=> Sedoheptulose 7-phosphate. Sedoheptulose 1,7-bisphosphate + H2O <=> Sedoheptulose 7-phosphate + Orthophosphate (R01845, EC 3.1.3.11, 3.1.3.37). Catalysed by fructose-1,6-bisphosphatase II / sedoheptulose-1,7-bisphosphatase: B9057_03325.
11. Sedoheptulose 7-phosphate + D-Glyceraldehyde 3-phosphate <=> D-Ribose 5-phosphate + D-Xylulose 5-phosphate. Reaction R01641 (B9057_05735, B9057_14875, B9057_14910, B9057_14915), as in step 6 of reaction sequence 3.
12. D-Ribose 5-phosphate <=> D-Ribulose 5-phosphate. Reaction R01056 (B9057_10790, B9057_05880), as in step 5 of reaction sequence 3.
13. From the product of step 11: D-Xylulose 5-phosphate <=> D-Ribulose 5-phosphate. Reaction R01529 (B9057_10560), as in step 4 of reaction sequence 3.
14. D-Ribulose 5-phosphate <=> D-Ribulose 1,5-bisphosphate. Reaction R01523. No gene is listed for this step.

Reaction sequence 54 (genes listed for only part of it):
1. GTP <=> Formamidopyrimidine nucleoside triphosphate. GTP + H2O <=> Formamidopyrimidine nucleoside triphosphate (R00428, EC 3.5.4.16). Catalysed by GTP cyclohydrolase IB: B9057_03575.
2. Formamidopyrimidine nucleoside triphosphate <=> 2,5-Diaminopyrimidine nucleoside triphosphate. Formamidopyrimidine nucleoside triphosphate + H2O <=> 2,5-Diaminopyrimidine nucleoside triphosphate + Formate (R05046, EC 3.5.4.16). Catalysed by GTP cyclohydrolase IB: B9057_03575.
3. 2,5-Diaminopyrimidine nucleoside triphosphate <=> 2,5-Diamino-6-(5'-triphosphoryl-3',4'-trihydroxy-2'-oxopentyl)-amino-4-oxopyrimidine (R05048, EC 3.5.4.16). Catalysed by GTP cyclohydrolase IB: B9057_03575.
4. 2,5-Diamino-6-(5'-triphosphoryl-3',4'-trihydroxy-2'-oxopentyl)-amino-4-oxopyrimidine <=> 7,8-Dihydroneopterin 3'-triphosphate. 7,8-Dihydroneopterin 3'-triphosphate + H2O <=> 2,5-Diamino-6-(5'-triphosphoryl-3',4'-trihydroxy-2'-oxopentyl)-amino-4-oxopyrimidine (R04639, EC 3.5.4.16). Catalysed by GTP cyclohydrolase IB: B9057_03575.
5. 7,8-Dihydroneopterin 3'-triphosphate <=> Dihydroneopterin phosphate. Reaction R04638. No gene is listed for this step.
6. Dihydroneopterin phosphate <=> 7,8-Dihydroneopterin. Reaction R04621. No gene is listed for this step.
Alternative to steps 5-6: 7,8-Dihydroneopterin 3'-triphosphate <=> 7,8-Dihydroneopterin. 7,8-Dihydroneopterin 3'-triphosphate + 3 H2O <=> 7,8-Dihydroneopterin + 3 Orthophosphate (R04620, EC 3.1.3.1). Catalysed by alkaline phosphatase: B9057_02745.
7. 7,8-Dihydroneopterin <=> 6-(Hydroxymethyl)-7,8-dihydropterin. 7,8-Dihydroneopterin <=> Glycolaldehyde + 6-(Hydroxymethyl)-7,8-dihydropterin (R03504, EC 4.1.2.25). Catalysed by 7,8-dihydroneopterin aldolase/epimerase/oxygenase: B9057_03620.
8. 6-(Hydroxymethyl)-7,8-dihydropterin <=> 6-Hydroxymethyl-7,8-dihydropterin diphosphate. ATP + 6-(Hydroxymethyl)-7,8-dihydropterin <=> AMP + 6-Hydroxymethyl-7,8-dihydropterin diphosphate (R03503, EC 2.7.6.3). Catalysed by 2-amino-4-hydroxy-6-hydroxymethyldihydropteridine diphosphokinase: B9057_00720.
9. From the product of step 7: 6-(Hydroxymethyl)-7,8-dihydropterin <=> Dihydropteroate. 6-(Hydroxymethyl)-7,8-dihydropterin + 4-Aminobenzoate <=> Dihydropteroate + H2O (R03066, EC 2.5.1.15). Catalysed by dihydropteroate synthase: B9057_03625.
10. From the product of step 8: 6-Hydroxymethyl-7,8-dihydropterin diphosphate <=> Dihydropteroate. 6-Hydroxymethyl-7,8-dihydropterin diphosphate + 4-Aminobenzoate <=> Diphosphate + Dihydropteroate (R03067, EC 2.5.1.15). Catalysed by dihydropteroate synthase: B9057_03625.
11. Dihydropteroate <=> Dihydrofolate. ATP + Dihydropteroate + L-Glutamate <=> ADP + Orthophosphate + Dihydrofolate (R02237, EC 6.3.2.12, 6.3.2.17). Catalysed by dihydrofolate synthase / folylpolyglutamate synthase: B9057_12565.
12. Dihydrofolate <=> Tetrahydrofolate. Reaction R00936 or R00939. No gene is listed for this step.

Reaction sequence 55 (genes listed for only part of it):
1. L-Glutamate <=> L-Glutamyl-tRNA(Glu). tRNA(Glu) + L-Glutamate + ATP <=> L-Glutamyl-tRNA(Glu) + Diphosphate + AMP (R05578, EC 6.1.1.17). Catalysed by glutamyl-tRNA synthetase: B9057_05835, B9057_10930.
2. L-Glutamyl-tRNA(Glu) <=> (S)-4-Amino-5-oxopentanoate. Reaction R04109. No gene is listed for this step.
3. (S)-4-Amino-5-oxopentanoate <=> 5-Aminolevulinate. 5-Aminolevulinate <=> (S)-4-Amino-5-oxopentanoate (R02272, EC 5.4.3.8). Catalysed by glutamate-1-semialdehyde 2,1-aminomutase: B9057_07490.
4. 5-Aminolevulinate <=> Porphobilinogen. 2 5-Aminolevulinate <=> Porphobilinogen + 2 H2O (R00036, EC 4.2.1.24). Catalysed by porphobilinogen synthase: B9057_07175.
5. Porphobilinogen <=> Hydroxymethylbilane. 4 Porphobilinogen + H2O <=> Hydroxymethylbilane + 4 Ammonia (R00084, EC 2.5.1.61). Catalysed by hydroxymethylbilane synthase: B9057_11380.
6. Hydroxymethylbilane <=> Uroporphyrinogen III. Hydroxymethylbilane <=> Uroporphyrinogen III + H2O (R03165, EC 4.2.1.75). Catalysed by uroporphyrinogen-III synthase: B9057_13985.
7. Uroporphyrinogen III <=> Coproporphyrinogen III. Uroporphyrinogen III <=> Coproporphyrinogen III + 4 CO2 (R03197, EC 4.1.1.37). Catalysed by uroporphyrinogen decarboxylase: B9057_11385.
8. Coproporphyrinogen III <=> Protoporphyrinogen IX. Coproporphyrinogen III + Oxygen <=> Protoporphyrinogen IX + 2 CO2 + 2 H2O (R03220, EC 1.3.3.3). Catalysed by coproporphyrinogen III oxidase: B9057_11395. Alternatively: Coproporphyrinogen III + 2 S-Adenosyl-L-methionine <=> Protoporphyrinogen IX + 2 CO2 + 2 L-Methionine + 2 5'-Deoxyadenosine (R06895, EC 1.3.98.3). Catalysed by oxygen-independent coproporphyrinogen III oxidase: B9057_12710.
9. Protoporphyrinogen IX <=> Protoporphyrin. Protoporphyrinogen IX + 3 Acceptor <=> Protoporphyrin + 3 Reduced acceptor (R12605, EC 1.3.99.-). Catalysed by protoporphyrinogen IX oxidase: B9057_13835.
10. Protoporphyrin <=> Heme. Protoporphyrin + Fe2+ <=> Heme + 2 H+ (R00310, EC 4.98.1.1). Catalysed by protoporphyrin/coproporphyrin ferrochelatase: B9057_13690.

Reaction sequence 56 (genes listed for only part of it):
1. 5-Phospho-alpha-D-ribose 1-diphosphate <=> 1-(5-Phospho-D-ribosyl)-ATP. 1-(5-Phospho-D-ribosyl)-ATP + Diphosphate <=> ATP + 5-Phospho-alpha-D-ribose 1-diphosphate (R01071, EC 2.4.2.17). Catalysed by ATP phosphoribosyltransferase: B9057_02500; ATP phosphoribosyltransferase regulatory subunit: B9057_02495.
2. 1-(5-Phospho-D-ribosyl)-ATP <=> Phosphoribosyl-AMP. 1-(5-Phospho-D-ribosyl)-ATP + H2O <=> Phosphoribosyl-AMP + Diphosphate (R04035, EC 3.6.1.31). Catalysed by phosphoribosyl-ATP pyrophosphohydrolase: B9057_09650.
3. Phosphoribosyl-AMP <=> 5-(5-Phospho-D-ribosylaminoformimino)-1-(5-phosphoribosyl)-imidazole-4-carboxamide. Phosphoribosyl-AMP + H2O <=> 5-(5-Phospho-D-ribosylaminoformimino)-1-(5-phosphoribosyl)-imidazole-4-carboxamide (R04037, EC 3.5.4.19). Catalysed by phosphoribosyl-AMP cyclohydrolase: B9057_06620.
4. 5-(5-Phospho-D-ribosylaminoformimino)-1-(5-phosphoribosyl)-imidazole-4-carboxamide <=> N-(5'-Phospho-D-1'-ribulosylformimino)-5-amino-1-(5''-phospho-D-ribosyl)-4-imidazolecarboxamide (R04640, EC 5.3.1.16). Catalysed by phosphoribosylformimino-5-aminoimidazole carboxamide ribotide isomerase: B9057_09340.
5. N-(5'-Phospho-D-1'-ribulosylformimino)-5-amino-1-(5''-phospho-D-ribosyl)-4-imidazolecarboxamide <=> D-erythro-1-(Imidazol-4-yl)glycerol 3-phosphate. N-(5'-Phospho-D-1'-ribulosylformimino)-5-amino-1-(5''-phospho-D-ribosyl)-4-imidazolecarboxamide + L-Glutamine <=> D-erythro-1-(Imidazol-4-yl)glycerol 3-phosphate + 1-(5'-Phosphoribosyl)-5-amino-4-imidazolecarboxamide + L-Glutamate (R04558, EC 4.3.2.10). Catalysed by imidazole glycerol-phosphate synthase subunit HisF: B9057_09645; imidazole glycerol-phosphate synthase subunit HisH: B9057_09330.
6. D-erythro-1-(Imidazol-4-yl)glycerol 3-phosphate <=> 3-(Imidazol-4-yl)-2-oxopropyl phosphate. D-erythro-1-(Imidazol-4-yl)glycerol 3-phosphate <=> 3-(Imidazol-4-yl)-2-oxopropyl phosphate + H2O (R03457, EC 4.2.1.19). Catalysed by imidazoleglycerol-phosphate dehydratase: B9057_09325.
7. 3-(Imidazol-4-yl)-2-oxopropyl phosphate <=> L-Histidinol phosphate. L-Histidinol phosphate + 2-Oxoglutarate <=> 3-(Imidazol-4-yl)-2-oxopropyl phosphate + L-Glutamate (R03243, EC 2.6.1.9). Catalysed by histidinol-phosphate aminotransferase: B9057_02915, B9057_10345.
8. L-Histidinol phosphate <=> L-Histidinol. Reaction R03013. No gene is listed for this step.
9. L-Histidinol <=> L-Histidinal. L-Histidinol + NAD+ <=> L-Histidinal + NADH + H+ (R03012, EC 1.1.1.23). Catalysed by histidinol dehydrogenase: B9057_01925.
10. L-Histidinal <=> L-Histidine. L-Histidinal + H2O + NAD+ <=> L-Histidine + NADH + H+ (R01163, EC 1.1.1.23). Catalysed by histidinol dehydrogenase: B9057_01925.

Reaction sequence 57:
1. UDP-N-acetyl-alpha-D-glucosamine <=> UDP-3-O-(3-hydroxytetradecanoyl)-N-acetylglucosamine. (3R)-3-Hydroxytetradecanoyl-[acyl-carrier protein] + UDP-N-acetyl-alpha-D-glucosamine <=> Acyl-carrier protein + UDP-3-O-(3-hydroxytetradecanoyl)-N-acetylglucosamine (R04567, EC 2.3.1.129). Catalysed by UDP-N-acetylglucosamine acyltransferase: B9057_06565.
2. UDP-3-O-(3-hydroxytetradecanoyl)-N-acetylglucosamine <=> UDP-3-O-(3-hydroxytetradecanoyl)-D-glucosamine. UDP-3-O-(3-hydroxytetradecanoyl)-N-acetylglucosamine + H2O <=> UDP-3-O-(3-hydroxytetradecanoyl)-D-glucosamine + Acetate (R04587, EC 3.5.1.108). Catalysed by UDP-3-O-[3-hydroxymyristoyl] N-acetylglucosamine deacetylase: B9057_09180.
3. UDP-3-O-(3-hydroxytetradecanoyl)-D-glucosamine <=> UDP-2,3-bis(3-hydroxytetradecanoyl)glucosamine. UDP-3-O-(3-hydroxytetradecanoyl)-D-glucosamine + (3R)-3-Hydroxytetradecanoyl-[acyl-carrier protein] <=> UDP-2,3-bis(3-hydroxytetradecanoyl)glucosamine + Acyl-carrier protein (R04550, EC 2.3.1.191). Catalysed by UDP-3-O-[3-hydroxymyristoyl] glucosamine N-acyltransferase: B9057_06220.
4. UDP-2,3-bis(3-hydroxytetradecanoyl)glucosamine <=> Lipid X. UDP-2,3-bis(3-hydroxytetradecanoyl)glucosamine + H2O <=> UMP + Lipid X (R04549, EC 3.6.1.54). Catalysed by UDP-2,3-diacylglucosamine hydrolase: B9057_06570.

The pathway described above: Metabolic pathways - Aestuarium zhoushanense
KEGG pathway rbz01100
